Path2Models BMID000000140900: Histidine metabolism
Organism: Hyphomicrobium denitrificans (strain ATCC 51888 / DSM 1869 / NCIB 11706 / TK 0415)
18 reactions and 23 genes.
The model assigns no subsystems; reactions are grouped by the KEGG pathway of their KEGG reaction, so a group may be only a fragment of its pathway. Arrows are two-way because the pipeline did not curate directions.

1. 1-(5-phospho-D-ribosyl)-ATP:diphosphate phospho-alpha-D-ribosyl-transferase, EC 2.4.2.17
   ATP + 5-phosphoribosyl diphosphate <-> diphosphate(3-) + 1-(5-phospho-D-ribosyl)-ATP  (intracellular)
   Genes: Hden_2573 or Hden_2574 or MetaCyc_GIWL_2608_MONOMER

2. Phosphoribosyl-ATP pyrophosphohydrolase, EC 3.6.1.31
   H(+) + diphosphate(3-) + 1-(5-phosphoribosyl)-5'-AMP <-> 1-(5-phospho-D-ribosyl)-ATP + H2O  (intracellular)
   Genes: Hden_3285 or MetaCyc_GIWL_3328_MONOMER

3. 5-Amino-2-oxopentanoate:2-oxoglutarate aminotransferase, EC 2.6.1.9
   3-(imidazol-4-yl)-2-oxopropyl phosphate(2-) + L-glutamate <-> L-histidinol phosphate(1-) + 2-oxoglutarate  (intracellular)
   Genes: Hden_2224 or Hden_2763 or MetaCyc_GIWL_2802_MONOMER

4. R00270
   H(+) + H2O + 4-oxoglutaramate <-> H(+) + NH4(+) + 2-oxoglutarate  (intracellular)

5. N-Formimino-L-glutamate iminohydrolase, EC 3.5.3.13
   H2O + N-formimidoyl-L-glutamate(1-) <-> N-formyl-L-glutamate(2-) + NH4(+)  (intracellular)

6. N-Formyl-L-glutamate amidohydrolase, EC 3.5.1.68
   formate + L-glutamate <-> N-formyl-L-glutamate(2-) + H2O  (intracellular)
   Genes: MetaCyc_GIWL_2684_MONOMER

7. L-histidine ammonia-lyase (urocanate-forming), EC 4.3.1.3
   NH4(+) + trans-urocanate <-> L-histidine zwitterion  (intracellular)

8. L-histidinal:NAD+ oxidoreductase, EC 1.1.1.23
   H2O + L-histidinal + NAD(+) <-> 2 H(+) + NADH(2-) + L-histidine zwitterion  (intracellular)
   Genes: Hden_2713 or MetaCyc_GIWL_2750_MONOMER

9. Imidazole acetaldehyde:NAD+ oxidoreductase, EC 1.2.1.3
   2 H(+) + NADH(2-) + imidazole-4-acetate <-> imidazole-4-acetaldehyde + H2O + NAD(+)  (intracellular)
   Genes: Hden_2315

10. L-Histidinol:NAD+ oxidoreductase, EC 1.1.1.23
   H(+) + NADH(2-) + L-histidinal <-> L-histidinol(1+) + NAD(+)  (intracellular)
   Genes: Hden_2713 or MetaCyc_GIWL_2750_MONOMER

11. L-Histidinol-phosphate phosphohydrolase, EC 3.1.3.15
   L-histidinol(1+) + phosphate <-> L-histidinol phosphate(1-) + H2O  (intracellular)
   Genes: MetaCyc_GIWL_2685_MONOMER

12. D-erythro-1-(Imidazol-4-yl)glycerol 3-phosphate hydro-lyase, EC 4.2.1.19
   3-(imidazol-4-yl)-2-oxopropyl phosphate(2-) + H2O <-> D-erythro-1-(imidazol-4-yl)glycerol 3-phosphate(2-)  (intracellular)
   Genes: Hden_3348 or MetaCyc_GIWL_3391_MONOMER

13. R04558, EC 2.4.2.-, 4.1.3.-
   H(+) + D-erythro-1-(imidazol-4-yl)glycerol 3-phosphate(2-) + 5-amino-1-(5-phospho-D-ribosyl)imidazole-4-carboxamide(2-) + L-glutamate <-> 5-[(5-phospho-1-deoxy-D-ribulos-1-ylimino)methylamino]-1-(5-phospho-D-ribosyl)imidazole-4-carboxamide + L-glutamine zwitterion  (intracellular)
   Genes: Hden_3358 or Hden_3350 or MetaCyc_GIWL_3401_MONOMER

14. N-(5'-Phospho-D-ribosylformimino)-5-amino-1- (5''-phospho-D-ribosyl)-4-imidazolecarboxamide ketol-isomerase, EC 5.3.1.16
   1-(5-phospho-D-ribosyl)-5-[(5-phospho-D-ribosylamino)methylideneamino]imidazole-4-carboxamide(4-) <-> 5-[(5-phospho-1-deoxy-D-ribulos-1-ylimino)methylamino]-1-(5-phospho-D-ribosyl)imidazole-4-carboxamide  (intracellular)
   Genes: Hden_1473 or Hden_3354 or MetaCyc_GIWL_3397_MONOMER

15. 1-(5-phospho-D-ribosyl)-AMP 1,6-hydrolase, EC 3.5.4.19
   1-(5-phospho-D-ribosyl)-5-[(5-phospho-D-ribosylamino)methylideneamino]imidazole-4-carboxamide(4-) <-> 1-(5-phosphoribosyl)-5'-AMP + H2O  (intracellular)
   Genes: Hden_1787 or MetaCyc_GIWL_1807_MONOMER

16. 4-imidazolone-5-propanoate amidohydrolase, EC 3.5.2.7
   H(+) + H2O + 4-Imidazolone-5-propanoate <-> H(+) + N-formimidoyl-L-glutamate(1-)  (intracellular)

17. 4,5-Dihydro-4-oxo-5-imidazolepropanoate hydro-lyase, EC 4.2.1.49
   H(+) + 4-Imidazolone-5-propanoate <-> H(+) + H2O + trans-urocanate  (intracellular)

18. R04282
   H(+) + H2O + 4-Imidazolone-5-propanoate <-> H(+) + formyl-isoglutamine  (intracellular)

Genes: Hden_2315, Hden_2573, Hden_2574, MetaCyc_GIWL_2608_MONOMER, Hden_2713, MetaCyc_GIWL_2750_MONOMER, Hden_2224, Hden_2763, MetaCyc_GIWL_2802_MONOMER, Hden_3348, MetaCyc_GIWL_3391_MONOMER, Hden_1473, Hden_3354, MetaCyc_GIWL_3397_MONOMER, Hden_1787, MetaCyc_GIWL_1807_MONOMER, Hden_3285, MetaCyc_GIWL_3328_MONOMER, Hden_3358, Hden_3350, MetaCyc_GIWL_3401_MONOMER, MetaCyc_GIWL_2685_MONOMER, MetaCyc_GIWL_2684_MONOMER